One subsystem of EMBL GEMs Lactobacillus rogosae ATCC 27753, a genome-scale metabolic model of Lactobacillus rogosae ATCC 27753: 58 reactions and 49 genes.
The model file names no subsystems; reactions are grouped by the subsystem or pathway that their identifiers have in BiGG, VMH, KEGG or MetaCyc, so a group may be only a fragment of its pathway.

1. S-Propane-1,2-diol facilitated transport
   (S)-Propane-1,2-diol [extracellular space] <=> (S)-Propane-1,2-diol [cytosol]

2. Lacaldehyde reductase (S-propane-1,2-diol forming), EC 1.1.1.77
   H+ + L-Lactaldehyde + NADH <=> (S)-Propane-1,2-diol + NAD+  (cytosol)
   Genes: WP_022501879.1 or WP_090139554.1

3. 5-dehydro-D-gluconate reductase, EC 1.1.1.69
   5-Dehydro-D-gluconate + H+ + NADPH <=> D-Gluconate + NADP+  (cytosol)
   Genes: WP_055174880.1

4. Alcohol dehydrogenase (butanol), EC 1.1.1, 1.1.1.-
   NAD+ + Butanol <=> Butanal + H+ + NADH  (cytosol)
   Genes: WP_090139451.1

5. Altronate hydrolase, EC 4.2.1.7
   D-Altronate => 2-Dehydro-3-deoxy-D-gluconate + H2O  (cytosol)
   Genes: WP_022502025.1

6. 2-dehydro-3-deoxygluconokinase, EC 2.7.1.45
   2-Dehydro-3-deoxy-D-gluconate + ATP => 2-Dehydro-3-deoxy-D-gluconate 6-phosphate + ADP + H+  (cytosol)
   Genes: WP_090140183.1

7. N-acetyl-D-mannosamine kinase, EC 2.7.1.60
   N-Acetyl-D-mannosamine + ATP => N-Acetyl-D-mannosamine 6-phosphate + ADP + H+  (cytosol)
   Genes: WP_022502479.1

8. N-acetylmannosamine 6-phosphate epimerase, EC 5.1.3.9
   N-Acetyl-D-mannosamine 6-phosphate <=> N-Acetyl-D-glucosamine 6-phosphate  (cytosol)

9. L-fucose isomerase, EC 5.3.1.3
   D Arabinose <=> D-Ribulose  (cytosol)
   Genes: WP_082421568.1

10. 3,5-cyclic-nucleotide phosphodiesterase
   H2O + Cyclic diguanosine monophosphate => H+ + 5-Phosphoguanylyl(3->5)guanosine  (cytosol)
   Genes: WP_022501193.1 or WP_090139443.1 or WP_090139962.1 or WP_090140318.1 or WP_090140714.1

11. Fructose-1-phosphate kinase, EC 2.7.1.56
   ATP + D-Fructose 1-phosphate => ADP + D-Fructose 1,6-bisphosphate + H+  (cytosol)
   Genes: WP_022502918.1

12. A-galactosidase (melibiose), EC 3.2.1.22
   H2O + Melibiose => D-Galactose + D-Glucose  (cytosol)
   Genes: WP_090139614.1 or WP_090140508.1 or WP_090141103.1

13. Galactokinase, EC 2.7.1.6
   ATP + D-Galactose <=> ADP + Alpha-D-Galactose 1-phosphate + H+  (cytosol)
   Genes: WP_090139611.1 or WP_090141351.1

14. Galactitol-1-phosphate dehydrogenase, EC 1.1.1.251, 1.1.1.
   Galactitol 1-phosphate + NAD+ <=> H+ + NADH + D-Tagatose 6-phosphate  (cytosol)

15. Phosphofructokinase, EC 2.7.1.56
   ATP + D-Tagatose 6-phosphate => ADP + H+ + D-Tagatose 1,6-biphosphate  (cytosol)
   Genes: WP_022501315.1

16. Tagatose-bisphosphate aldolase, EC 4.1.2.40
   D-Tagatose 1,6-biphosphate <=> Dihydroxyacetone phosphate + Glyceraldehyde 3-phosphate  (cytosol)

17. Glycerol-3-phosphate dehydrogenase (NADP), EC 1.1.1.94
   Glycerol 3-phosphate + NADP+ <=> Dihydroxyacetone phosphate + H+ + NADPH  (cytosol)
   Genes: WP_055174776.1

18. Glucuronate isomerase (D-glucuronate), EC 5.3.1.12
   D-Glucuronate <=> D-Fructuronate  (cytosol)
   Genes: WP_090140672.1

19. Mannonate oxidoreductase, EC 1.1.1.57
   D-Mannonate + NAD+ <=> D-Fructuronate + H+ + NADH  (cytosol)
   Genes: WP_022501641.1

20. Glucuronate isomerase (D-galacturonate), EC 5.3.1.12
   D-Galacturonate <=> D-Tagaturonate  (cytosol)
   Genes: WP_090140672.1

21. Tagaturonate reductase, EC 1.1.1.58
   D-Altronate + NAD+ <=> H+ + NADH + D-Tagaturonate  (cytosol)
   Genes: WP_090140670.1

22. Hexokinase (D-fructose:ATP), EC 2.7.1.4
   ATP + D-Fructose => ADP + D-Fructose 6-phosphate + H+  (cytosol)

23. Mannose-6-phosphate isomerase, EC 5.3.1.8
   D-Mannose 6-phosphate <=> D-Fructose 6-phosphate  (cytosol)
   Genes: WP_090141357.1 or WP_090141434.1

24. Ketoinositol reductase
   Myo-Inositol + NADP+ <=> H+ + NADPH + 2-Inosose  (cytosol)
   Genes: WP_090140428.1

25. Lactaldehyde dehydrogenase, EC 1.2.1.22
   H2O + L-Lactaldehyde + NAD+ => 2 H+ + L-Lactate + NADH  (cytosol)
   Genes: WP_090139451.1

26. Methylisocitrate lyase, EC 4.1.3.30
   Methylisocitrate <=> Pyruvate + Succinate  (cytosol)

27. Methylmalonyl-CoA decarboxylase, EC 4.1.1.9
   H+ + (S)-Methylmalonyl-CoA => CO2 + Propanoyl-CoA  (cytosol)

28. 2-methylcitrate synthase, EC 2.3.3.5
   H2O + Oxaloacetate + Propanoyl-CoA => 2-Methylcitrate + CoA + H+  (cytosol)
   Genes: WP_090140697.1

29. Pyruvate synthase
   2-Oxobutanoate + CoA + Ferredoxin (oxidized form 4:2) <=> CO2 + H+ + Propanoyl-CoA + Ferredoxin (reduced form 4:2)  (cytosol)

30. Phosphate acetyltransferase, EC 2.3.1.8
   Phosphate + Propanoyl-CoA => CoA + Propanoyl phosphate  (cytosol)
   Genes: WP_022206630.1

31. Propionate kinase, EC 2.7.2.15
   ADP + Propanoyl phosphate <=> ATP + Propionate (n-C3:0)  (cytosol)
   Genes: WP_022501710.1

32. Acetate-CoA ligase (ADP-forming), EC 6.2.1.13
   ATP + CoA + Propionate (n-C3:0) => ADP + Phosphate + Propanoyl-CoA  (cytosol)

33. D-mannonate hydrolyase, EC 4.2.1.8
   D-Mannonate => 2-Dehydro-3-deoxy-D-gluconate + H2O  (cytosol)
   Genes: WP_022501642.1

34. 2-Oxobutanoate formate lyase, EC 2.3.1.54
   2-Oxobutanoate + CoA => Formate + Propanoyl-CoA  (cytosol)
   Genes: WP_022502920.1 and WP_055175785.1

35. Phosphoglycolate phosphatase, EC 3.1.3.18
   2-Phosphoglycolate + H2O => Glycolate + Phosphate  (cytosol)
   Genes: WP_022502951.1 or WP_055175872.1

36. Phosphoglucomutase, EC 5.4.2.5
   D-Glucose 1-phosphate <=> D-Glucose 6-phosphate  (cytosol)
   Genes: WP_022502382.1 or WP_090139741.1

37. Phosphomannomutase, EC 5.4.2.8
   D-Mannose 1-phosphate <=> D-Mannose 6-phosphate  (cytosol)
   Genes: WP_055174019.1

38. Phosphopentomutase, EC 5.4.2, 5.4.2.2, 5.4.2.7
   Alpha-D-Ribose 1-phosphate <=> Alpha-D-Ribose 5-phosphate  (cytosol)

39. Ribose 5-phosphate phosphatase
   H2O + Alpha-D-Ribose 5-phosphate => Phosphate + D-Ribose  (cytosol)
   Genes: WP_090139482.1 or WP_090139761.1

40. Ribokinase, EC 2.7.1.15
   ATP + D-Ribose => ADP + H+ + Alpha-D-Ribose 5-phosphate  (cytosol)

41. L(+)-tartrate dehydratase, EC 4.2.1.32
   L-tartrate => H2O + Oxaloacetate  (cytosol)
   Genes: WP_022502939.1 and WP_090139439.1

42. UDPglucose 4-epimerase, EC 5.1.3.2
   UDPglucose <=> UDPgalactose  (cytosol)
   Genes: WP_022502367.1 or WP_055306095.1

43. Xylose isomerase, EC 5.3.1.5
   D-Xylose <=> D-Xylulose  (cytosol)

44. Xylulokinase, EC 2.7.1.17
   ATP + D-Xylulose => ADP + H+ + D-Xylulose 5-phosphate  (cytosol)
   Genes: WP_022501149.1

45. L-ribulose-phosphate 4-epimerase, EC 5.1.3.4
   L-Ribulose 5-phosphate <=> D-Xylulose 5-phosphate  (cytosol)
   Genes: WP_055177042.1

46. L-xylulokinase, EC 2.7.1.53
   ATP + L-Xylulose => ADP + H+ + L-Xylulose 5-phosphate  (cytosol)

47. L-xylulose 5-phosphate 3-epimerase, EC 5.1.3.22
   L-Xylulose 5-phosphate => L-Ribulose 5-phosphate  (cytosol)
   Genes: WP_055177042.1

48. Amylomaltase (maltotriose), EC 2.4.1.25
   Maltose + Maltotriose => D-Glucose + Maltotetraose  (cytosol)
   Genes: WP_090140467.1

49. Amylomaltase (maltotetraose), EC 2.4.1.25
   Maltose + Maltotetraose => D-Glucose + Maltopentaose  (cytosol)
   Genes: WP_090140467.1

50. Amylomaltase (maltopentaose), EC 2.4.1.25
   Maltose + Maltopentaose => D-Glucose + Maltohexaose  (cytosol)
   Genes: WP_090140467.1

51. Amylomaltase (maltohexaose), EC 2.4.1.25
   Maltose + Maltohexaose => D-Glucose + Maltoheptaose  (cytosol)
   Genes: WP_090140467.1

52. Maltodextrin glucosidase (maltoheptaose), EC 3.2.1.20
   H2O + Maltoheptaose => D-Glucose + Maltohexaose  (cytosol)
   Genes: WP_055175296.1 or WP_090140508.1 or WP_090141103.1

53. Maltodextrin glucosidase (maltohexaose), EC 3.2.1.20
   H2O + Maltohexaose => D-Glucose + Maltopentaose  (cytosol)
   Genes: WP_055175296.1 or WP_090140508.1 or WP_090141103.1

54. Maltodextrin glucosidase (maltopentaose), EC 3.2.1.74
   H2O + Maltopentaose => D-Glucose + Maltotetraose  (cytosol)
   Genes: WP_055175296.1 or WP_090140508.1 or WP_090141103.1

55. Maltodextrin glucosidase (maltotetraose)
   H2O + Maltotetraose => D-Glucose + Maltotriose  (cytosol)
   Genes: WP_055175296.1 or WP_090140508.1 or WP_090141103.1

56. Maltodextrin glucosidase (maltotriose), EC 3.2.1.20
   H2O + Maltotriose => D-Glucose + Maltose  (cytosol)
   Genes: WP_055175296.1 or WP_090140508.1 or WP_090141103.1

57. Glycerol-3-phosphatase, EC 3.1.3.21
   Glycerol 3-phosphate + H2O => Glycerol + Phosphate  (cytosol)
   Genes: WP_090139482.1 or WP_090139761.1

58. Glycerol kinase, EC 2.7.1.30
   ATP + Glycerol => ADP + Glycerol 3-phosphate + H+  (cytosol)
   Genes: WP_022503144.1

Subsystem: Alternate Carbon Metabolism